Gut microbiome atlas model msp_0078: genome-scale metabolic model of Prevotella sp. CAG:732 (metagenomic species pangenome msp_0078)
An automatically built model of a metagenomic species pangenome from the Human Gut Microbiome Atlas. It has no gene rules.

The model has 1832 reactions, 1736 metabolites and 0 genes. Metabolites by compartment: cytosol 1581, boundary 154, extracellularC 1.
The model file names no subsystems; reactions are grouped by the subsystem or pathway that their identifiers have in BiGG, VMH, KEGG or MetaCyc, so a group may be only a fragment of its pathway.

Subsystems (reactions, genes):
- Reactions with no subsystem: 541, 0
- Transport: 166, 0
- Exchange and demand reactions: 145, 0
- Purine metabolism: 71, 0
- Pyrimidine metabolism: 51, 0
- Fatty acid biosynthesis: 47, 0
- Porphyrin and chlorophyll metabolism: 30, 0
- Pentose and glucuronate interconversions: 25, 0
- Galactose metabolism: 25, 0
- Glycine, serine and threonine metabolism: 24, 0
- Starch and sucrose metabolism: 22, 0
- Ubiquinone and other terpenoid-quinone biosynthesis: 22, 0
- Glycolysis / Gluconeogenesis: 21, 0
- Amino sugar and nucleotide sugar metabolism: 21, 0
- Cysteine and methionine metabolism: 21, 0
- Arginine and proline metabolism: 21, 0
- Alanine, aspartate and glutamate metabolism: 19, 0
- Phenylalanine, tyrosine and tryptophan biosynthesis: 18, 0
- Aminoacyl-tRNA biosynthesis: 18, 0
- Pentose phosphate pathway: 17, 0
- Terpenoid backbone biosynthesis: 17, 0
- Lipopolysaccharide biosynthesis: 17, 0
- One carbon pool by folate: 16, 0
- Nicotinate and nicotinamide metabolism: 15, 0
- Lysine biosynthesis: 15, 0
- Pantothenate and CoA biosynthesis: 14, 0
- Glycerophospholipid metabolism: 14, 0
- Fructose and mannose metabolism: 14, 0
- Valine, leucine and isoleucine biosynthesis: 13, 0
- Pyruvate metabolism: 12, 0
- Folate biosynthesis: 12, 0
- Histidine metabolism: 12, 0
- Drug metabolism - other enzymes: 12, 0
- Riboflavin metabolism: 11, 0
- Citrate cycle (TCA cycle): 11, 0
- Glycerolipid metabolism: 11, 0
- Steroid hormone biosynthesis: 11, 0
- Thiamine metabolism: 10, 0
- Propanoate metabolism: 10, 0
- Peptidoglycan biosynthesis: 10, 0
- Fatty Acid Degradation: 9, 0
- Phenylpropanoid biosynthesis: 9, 0
- Vitamin B6 metabolism: 7, 0
- Streptomycin biosynthesis: 7, 0
- Glyoxylate and dicarboxylate metabolism: 7, 0
- Valine, leucine and isoleucine degradation: 7, 0
- Butanoate metabolism: 7, 0
- Nitrogen metabolism: 6, 0
- Glutathione metabolism: 6, 0
- beta-Alanine metabolism: 6, 0
- Methane metabolism: 6, 0
- Inositol phosphate metabolism: 6, 0
- Sphingolipid metabolism: 6, 0
- Chlorocyclohexane and chlorobenzene degradation: 6, 0
- Phenylalanine metabolism: 5, 0
- Tryptophan metabolism: 5, 0
- Cyanoamino acid metabolism: 5, 0
- Ascorbate and aldarate metabolism: 5, 0
- Chloroalkane and chloroalkene degradation: 5, 0
- Benzoate degradation: 4, 0
- D-Glutamine and D-glutamate metabolism: 4, 0
- Lysine degradation: 4, 0
- Sulfur metabolism: 4, 0
- Biotin metabolism: 4, 0
- Aminobenzoate degradation: 4, 0
- Polyketide sugar unit biosynthesis: 4, 0
- Primary bile acid biosynthesis: 4, 0
- C5-Branched dibasic acid metabolism: 3, 0
- Synthesis and degradation of ketone bodies: 3, 0
- Tyrosine metabolism: 3, 0
- Retinol metabolism: 3, 0
- Phosphonate and phosphinate metabolism: 3, 0
- Nitrotoluene degradation: 3, 0
- Drug metabolism - cytochrome P450: 3, 0
- Taurine and hypotaurine metabolism: 2, 0
- D-Alanine metabolism: 2, 0
- Carbon fixation in photosynthetic organisms: 2, 0
- L-idonate degradation: 2, 0
- Penicillin and cephalosporin biosynthesis: 2, 0
- Caprolactam degradation: 2, 0
- enterobacterial common antigen biosynthesis: 2, 0
- Selenocompound metabolism: 2, 0
- Butirosin and neomycin biosynthesis: 2, 0
- Naphthalene degradation: 2, 0
- Metabolism of xenobiotics by cytochrome P450: 2, 0
- Arachidonic acid metabolism: 2, 0
- adenosylcobalamin biosynthesis II (aerobic): 2, 0
- Ether lipid metabolism: 2, 0
- superpathway of fatty acid biosynthesis II (plant): 2, 0
- (aminomethyl)phosphonate degradation: 1, 0
- superoxide radicals degradation: 1, 0
- glucose and glucose-1-phosphate degradation: 1, 0
- superpathway of chorismate metabolism: 1, 0
- S-methyl-5-thio-alpha-D-ribose 1-phosphate degradation II: 1, 0
- sorbitol biosynthesis II: 1, 0
- beta-alanine biosynthesis II: 1, 0
- glycerol degradation V: 1, 0
- choline-O-sulfate degradation: 1, 0
- superpathway of (Kdo)2-lipid A biosynthesis: 1, 0
- succinoglycan biosynthesis: 1, 0
- sedoheptulose bisphosphate bypass: 1, 0
- L-lysine biosynthesis I: 1, 0
- glycocholate metabolism (bacteria): 1, 0
- superpathway of seleno-compound metabolism: 1, 0
- catechol degradation to beta-ketoadipate: 1, 0
- lactose degradation II: 1, 0
- Polycyclic aromatic hydrocarbon degradation: 1, 0
- Toluene degradation: 1, 0
- poly(ribitol phosphate) wall teichoic acid biosynthesis I (B. subtilis): 1, 0
- Biosynthesis of ansamycins: 1, 0
- Biosynthesis of vancomycin group antibiotics: 1, 0
- colanic acid building blocks biosynthesis: 1, 0
- glycine betaine biosynthesis IV (from glycine): 1, 0
- long-chain fatty acid activation: 1, 0
- hydrogen oxidation II (aerobic, NAD): 1, 0
- N-Glycan biosynthesis: 1, 0
- S-adenosyl-L-methionine cycle I: 1, 0
- Glycosphingolipid biosynthesis - ganglio series: 1, 0
- hydrogen oxidation III (anaerobic, NADP): 1, 0
- UREA CYCLE: 1, 0
- vancomycin resistance I: 1, 0
- Biosynthesis of unsaturated fatty acids: 1, 0
- Styrene degradation: 1, 0
- Fluorobenzoate degradation: 1, 0
- palmitate biosynthesis I (animals and fungi): 1, 0
- superpathway of branched chain amino acid biosynthesis: 1, 0
- spermine and spermidine degradation I: 1, 0
- Xylene degradation: 1, 0
- superpathway of phospholipid biosynthesis I (bacteria): 1, 0
- Flavone and flavonol biosynthesis: 1, 0
- 1,5-anhydrofructose degradation: 1, 0
- sulfide oxidation III (persulfide dioxygenase): 1, 0
- ketogluconate metabolism: 1, 0
- Limonene and pinene degradation: 1, 0
- ATP biosynthesis: 1, 0
- L-leucine degradation I: 1, 0

Biomass reaction Biomass_Bacteria: 54.613 H2O + 59.98 ATP + 0.001787 NAD + 4.5e-05 NADH + 0.000335 NADPH + 0.000112 NADP + 0.000168 CoA + 0.01128 NH3 + 0.000223 FAD + 0.000223 Pyridoxal phosphate + 0.000223 S-Adenosyl-L-methionine + 0.000279 Acetyl-CoA + 0.2557 L-Glutamate + 0.000223 Heme + 0.003008 Mn2+ + 0.5953 Glycine + 0.003008 Zn2+ + 0.4991 L-Alanine + 0.2091 GTP + 0.3334 L-Lysine + 0.2342 L-Aspartate + 0.000223 GSH + 0.00376 Sulfate + 0.2874 L-Arginine + 0.1298 CTP + 0.2557 L-Glutamine + 0.2097 L-Serine + 0.000223 TPP + 0.003008 Cu2+ + 0.1493 L-Methionine + 0.1401 UTP + 0.004512 Ca2+ + 0.05523 L-Tryptophan + 0.18 L-Phenylalanine + 0.134 L-Tyrosine + 3.1e-05 Malonyl-CoA + 9.8e-05 Succinyl-CoA + 0.08899 L-Cysteine + 0.000223 Tetrahydrofolate + 0.004512 Cl- + 0.4378 L-Leucine + 0.02481 dATP + 0.03327 Putrescine + 0.0921 L-Histidine + 0.000223 5-10-Methylenetetrahydrofolate + 0.2148 L-Proline + 0.2342 L-Asparagine + 0.003008 Co2+ + 0.4119 L-Valine + 0.2465 L-Threonine + 0.000223 10-Formyltetrahydrofolate + 0.000223 Chorismate + 0.000223 Riboflavin + 0.02561 dGTP + 0.007519 Mg + 0.006744 Spermidine + 0.2823 L-Isoleucine + 0.000223 5-Methyltetrahydrofolate + 0.02561 dCTP + 0.02481 TTP + 0.000223 Siroheme + 5.5e-05 Bactoprenyl diphosphate + 0.006767 Fe2+ + 0.006767 fe3 + 0.001345 two linked disacharide tripeptide murein units (uncrosslinked, middle of chain) + 0.000605 two disacharide linked murein units, tripeptide crosslinked tetrapeptide (A2pm->D-ala) (middle of chain) + 0.005381 two linked disacharide tetrapeptide murein units (uncrosslinked, middle of chain) + 0.005448 two disacharide linked murein units, tetrapeptide corsslinked tetrapeptide (A2pm->D-ala) (middle of chain) + 0.000673 three disacharide linked murein units (tetrapeptide crosslinked tetrapeptide (A2pm->D-ala) & tetrapeptide corsslinked tetrapeptide (A2pm->D-ala)) (middle of chain) => 59.81 ADP + 58.8062 Phosphate + 0.7498 PPi + 59.81 H+ + Biomass